E_limosum (behzadk/ParaGEM): Membrane Lipid Metabolism
Organism: an organism or community that the file does not name
47 reactions and 11 genes.
The model file names no subsystems; reactions are grouped by the subsystem or pathway that their identifiers have in BiGG, VMH, KEGG or MetaCyc, so a group may be only a fragment of its pathway.

reaction | equation | compartment | EC | gene rule | PMID
Acyl-CoA dehydrogenase (butanoyl-CoA) | Butanoyl-CoA + FAD ⇌ Crotonoyl-CoA + FADH2 | cytosol | 1.3.99.3 | DSM20543_01695 | -
3-hydroxyacyl-CoA dehydratase (3-hydroxybutanoyl-CoA) | (S)-3-Hydroxybutanoyl-CoA ⇌ Crotonoyl-CoA + H2O | cytosol | 4.2.1.55 | DSM20543_02546 or DSM20543_03805 | -
Acyl-CoA dehydrogenase (hexanoyl-CoA) | FAD + Hexanoyl-CoA (n-C6:0CoA) ⇌ FADH2 + Trans-Hex-2-enoyl-CoA | cytosol | 1.3.99.3 | DSM20543_01695 | -
3-hydroxyacyl-CoA dehydratase (3-hydroxyhexanoyl-CoA) | (S)-3-Hydroxyhexanoyl-CoA ⇌ H2O + Trans-Hex-2-enoyl-CoA | cytosol | 4.2.1.74 | DSM20543_02546 or DSM20543_03805 | -
Acyl-CoA dehydrogenase (octanoyl-CoA) | FAD + Octanoyl-CoA (n-C8:0CoA) ⇌ FADH2 + Trans-Oct-2-enoyl-CoA | cytosol | 1.3.99.3 | DSM20543_01695 | -
3-hydroxyacyl-CoA dehydratase (3-hydroxyoctanoyl-CoA) | (S)-3-Hydroxyoctanoyl-CoA ⇌ H2O + Trans-Oct-2-enoyl-CoA | cytosol | 4.2.1.74 | DSM20543_02546 or DSM20543_03805 | -
Acyl-CoA dehydrogenase (decanoyl-CoA) | Decanoyl-CoA (n-C10:0CoA) + FAD ⇌ Trans-Dec-2-enoyl-CoA + FADH2 | cytosol | 1.3.99.3 | DSM20543_01695 | -
3-hydroxyacyl-CoA dehydratase (3-hydroxydecanoyl-CoA) | (S)-3-Hydroxydecanoyl-CoA ⇌ Trans-Dec-2-enoyl-CoA + H2O | cytosol | 4.2.1.74 | DSM20543_02546 or DSM20543_03805 | -
Acyl-CoA dehydrogenase (dodecanoyl-CoA) | Dodecanoyl-CoA (n-C12:0CoA) + FAD → Trans-Dodec-2-enoyl-CoA + FADH2 | cytosol | 1.3.99.3 | DSM20543_01695 | -
3-hydroxyacyl-CoA dehydratase (3-hydroxydodecanoyl-CoA) | (S)-3-Hydroxydodecanoyl-CoA ⇌ Trans-Dodec-2-enoyl-CoA + H2O | cytosol | 4.2.1.74 | DSM20543_02546 or DSM20543_03805 | -
Acyl-CoA dehydrogenase (tetradecanoyl-CoA) | FAD + Tetradecanoyl-CoA (n-C14:0CoA) ⇌ FADH2 + Trans-Tetradec-2-enoyl-CoA | cytosol | 1.3.99.3 | DSM20543_01695 | -
3-cis-2-trans-enoyl-CoA isomerase | Tetradecenoyl-CoA (n-C14:1CoA) ⇌ Trans-Tetradec-2-enoyl-CoA | cytosol | 5.3.3.8 | DSM20543_00681 or DSM20543_02546 or DSM20543_03805 | -
3-hydroxyacyl-CoA dehydratase (3-hydroxytetradecanoyl-CoA) | (S)-3-Hydroxytetradecanoyl-CoA ⇌ H2O + Trans-Tetradec-2-enoyl-CoA | cytosol | 4.2.1.74 | DSM20543_02546 or DSM20543_03805 | -
Acyl-CoA dehydrogenase (octadecanoyl-CoA) | FAD + Stearoyl-CoA (n-C18:0CoA) ⇌ FADH2 + Trans-Octadec-2-enoyl-CoA | cytosol | - | DSM20543_01695 | -
3-cis-2-trans-enoyl-CoA isomerase | Octadecenoyl-CoA (n-C18:1CoA) ⇌ Trans-Octadec-2-enoyl-CoA | cytosol | 5.3.3.8 | DSM20543_00681 or DSM20543_02546 or DSM20543_03805 | -
3-hydroxyacyl-CoA dehydratase (3-hydroxyoctadecanoyl-CoA) | (S)-3-Hydroxyoctadecanoyl-CoA ⇌ H2O + Trans-Octadec-2-enoyl-CoA | cytosol | 4.2.1.134 | DSM20543_02546 or DSM20543_03805 | -
3-cis-2-trans-enoyl-CoA isomerase | Hexadecenoyl-CoA (n-C16:1CoA) ⇌ Trans-Hexadec-2-enoyl-CoA | cytosol | 5.3.3.8 | DSM20543_00681 or DSM20543_02546 or DSM20543_03805 | -
Acyl-CoA dehydrogenase (hexadecanoyl-CoA) | FAD + Palmitoyl-CoA (n-C16:0CoA) ⇌ FADH2 + Trans-Hexadec-2-enoyl-CoA | cytosol | 1.3.99.3 | DSM20543_01695 | -
3-hydroxyacyl-CoA dehydratase (3-hydroxyhexadecanoyl-CoA) | (S)-3-Hydroxyhexadecanoyl-CoA ⇌ H2O + Trans-Hexadec-2-enoyl-CoA | cytosol | 4.2.1.74 | DSM20543_02546 or DSM20543_03805 | -
Acetyl-CoA C-acetyltransferase | 2 Acetyl-CoA ⇌ Acetoacetyl-CoA + CoA | cytosol | 2.3.1.9 | DSM20543_03806 | -
3-hydroxyacyl-CoA dehydrogenase (acetoacetyl-CoA) | Acetoacetyl-CoA + H+ + NADH ⇌ (S)-3-Hydroxybutanoyl-CoA + NAD+ | cytosol | 1.1.1.35 | DSM20543_03804 | -
3-hydroxyacyl-CoA dehydrogenase (acetoacetyl-CoA) | (S)-3-Hydroxybutanoyl-CoA + NAD+ → Acetoacetyl-CoA + H+ + NADH | cytosol | 1.1.1.35 | DSM20543_00681 | -
Acetyl-CoA C-acyltransferase (butanoyl-CoA) (r) | Acetyl-CoA + Butanoyl-CoA ⇌ 3-Oxohexanoyl-CoA + CoA | cytosol | 2.3.1.9 | DSM20543_03806 | -
3-hydroxyacyl-CoA dehydrogenase (3-oxohexanoyl-CoA) | 3-Oxohexanoyl-CoA + H+ + NADH ⇌ (S)-3-Hydroxyhexanoyl-CoA + NAD+ | cytosol | 1.1.1.35 | DSM20543_03804 | -
3-hydroxyacyl-CoA dehydrogenase (3-oxohexanoyl-CoA) | (S)-3-Hydroxyhexanoyl-CoA + NAD+ → 3-Oxohexanoyl-CoA + H+ + NADH | cytosol | 1.1.1.35 | DSM20543_00681 | -
Acetyl-CoA C-acyltransferase (hexanoyl-CoA) (r) | Acetyl-CoA + Hexanoyl-CoA (n-C6:0CoA) ⇌ 3-Oxooctanoyl-CoA + CoA | cytosol | 2.3.1.9 | - | -
3-hydroxyacyl-CoA dehydrogenase (3-oxooctanoyl-CoA) | 3-Oxooctanoyl-CoA + H+ + NADH ⇌ (S)-3-Hydroxyoctanoyl-CoA + NAD+ | cytosol | 1.1.1.35 | DSM20543_03804 | -
3-hydroxyacyl-CoA dehydrogenase (3-oxooctanoyl-CoA) | (S)-3-Hydroxyoctanoyl-CoA + NAD+ → 3-Oxooctanoyl-CoA + H+ + NADH | cytosol | 1.1.1.35 | DSM20543_00681 | -
Acetyl-CoA C-acyltransferase (octanoyl-CoA) (r) | Acetyl-CoA + Octanoyl-CoA (n-C8:0CoA) ⇌ 3-Oxodecanoyl-CoA + CoA | cytosol | 2.3.1.9 | - | -
3-hydroxyacyl-CoA dehydrogenase (3-oxodecanoyl-CoA) | 3-Oxodecanoyl-CoA + H+ + NADH ⇌ (S)-3-Hydroxydecanoyl-CoA + NAD+ | cytosol | 1.1.1.35 | DSM20543_03804 | -
3-hydroxyacyl-CoA dehydrogenase (3-oxodecanoyl-CoA) | (S)-3-Hydroxydecanoyl-CoA + NAD+ → 3-Oxodecanoyl-CoA + H+ + NADH | cytosol | 1.1.1.35 | DSM20543_00681 | -
Acetyl-CoA C-acyltransferase (dodecanoyl-CoA) (r) | Acetyl-CoA + Dodecanoyl-CoA (n-C12:0CoA) ⇌ 3-Oxotetradecanoyl-CoA + CoA | cytosol | 2.3.1.9 | - | -
3-hydroxyacyl-CoA dehydrogenase (3-oxotetradecanoyl-CoA) | 3-Oxotetradecanoyl-CoA + H+ + NADH ⇌ (S)-3-Hydroxytetradecanoyl-CoA + NAD+ | cytosol | 1.1.1.35 | DSM20543_03804 | -
3-hydroxyacyl-CoA dehydrogenase (3-oxotetradecanoyl-CoA) | (S)-3-Hydroxytetradecanoyl-CoA + NAD+ → 3-Oxotetradecanoyl-CoA + H+ + NADH | cytosol | 1.1.1.35 | DSM20543_00681 | -
Acetyl-CoA acyltransferase (hexadecanoyl-CoA), (r) | 3-Oxooctadecanoyl-CoA + CoA ⇌ Acetyl-CoA + Palmitoyl-CoA (n-C16:0CoA) | cytosol | - | - | -
Acetyl-CoA carboxylase | Acetyl-CoA + ATP + Bicarbonate → ADP + H+ + Malonyl-CoA + Phosphate | cytosol | 6.4.1.2 | - | -
Malonyl-CoA-ACP transacylase | Acyl carrier protein + Malonyl-CoA ⇌ CoA + Malonyl-[acyl-carrier protein] | cytosol | 2.3.1.86 | DSM20543_01609 and DSM20543_01765 | -
Beta-ketoacyl-ACP synthase | Acetyl-ACP + H+ + Malonyl-[acyl-carrier protein] → Acyl carrier protein + Acetoacetyl-ACP + CO2 | cytosol | 2.3.1.86 | DSM20543_01607 or DSM20543_01612 | -
Acetyl-CoA ACP transacylase | Acyl carrier protein + Acetyl-CoA ⇌ Acetyl-ACP + CoA | cytosol | 2.3.1.86 | DSM20543_01607 or DSM20543_01612 or (DSM20543_01612 and DSM20543_01617) | -
Beta-ketoacyl-ACP synthase (2) | Acetyl-CoA + H+ + Malonyl-[acyl-carrier protein] → Acetoacetyl-ACP + CO2 + CoA | cytosol | 2.3.1.180 | DSM20543_01607 or DSM20543_01612 | -
Malonyl-ACP decarboxylase | H+ + Malonyl-[acyl-carrier protein] → Acetyl-ACP + CO2 | cytosol | 4.1.1.87 | DSM20543_01607 or DSM20543_01612 | -
3-hydroxyacyl-CoA dehydrogenase (3-oxododecanoyl-CoA) | 3-Oxododecanoyl-CoA + H+ + NADH ⇌ (S)-3-Hydroxydodecanoyl-CoA + NAD+ | cytosol | 1.1.1.35 | DSM20543_03804 | -
3-hydroxyacyl-CoA dehydrogenase (3-oxododecanoyl-CoA) | (S)-3-Hydroxydodecanoyl-CoA + NAD+ → 3-Oxododecanoyl-CoA + H+ + NADH | cytosol | 1.1.1.35 | DSM20543_00681 | -
3-hydroxyacyl-CoA dehydrogenase (3-oxohexadecanoyl-CoA) | 3-Oxohexadecanoyl-CoA + H+ + NADH ⇌ (S)-3-Hydroxyhexadecanoyl-CoA + NAD+ | cytosol | 1.1.1.35 | DSM20543_03804 | -
3-hydroxyacyl-CoA dehydrogenase (3-oxohexadecanoyl-CoA) | (S)-3-Hydroxyhexadecanoyl-CoA + NAD+ → 3-Oxohexadecanoyl-CoA + H+ + NADH | cytosol | 1.1.1.35 | DSM20543_00681 | -
3-hydroxyacyl-CoA dehydrogenase (3-oxooctadecanoyl-CoA), peroxisomal | 3-Oxooctadecanoyl-CoA + H+ + NADH ⇌ (S)-3-Hydroxyoctadecanoyl-CoA + NAD+ | cytosol | 1.1.1.35 | DSM20543_03804 | -
3-hydroxyacyl-CoA dehydrogenase (3-oxooctadecanoyl-CoA) | (S)-3-Hydroxyoctadecanoyl-CoA + NAD+ → 3-Oxooctadecanoyl-CoA + H+ + NADH | cytosol | 1.1.1.35 | DSM20543_00681 | -

Genes: DSM20543_03806, DSM20543_01695, DSM20543_01607, DSM20543_01612, DSM20543_01617, DSM20543_00681, DSM20543_02546, DSM20543_03805, DSM20543_03804, DSM20543_01609, DSM20543_01765